One subsystem of bin_013 (David-Lee86/min-com-choc), a genome-scale metabolic model of an organism or community that the file does not name: 5 reactions and 5 genes.

1. D-glucose:ubiquinone oxidoreductase
   a ubiquinone [cytosol] + D-glucopyranose [extracellular] → a ubiquinol [cytosol] + D-glucono-1,5-lactone [extracellular]
   Genes: bin_013_contig32_40287_42662_-

2. D-Glucono-1,5-lactone lactonohydrolase
   D-glucono-1,5-lactone + H2O → H+ + D-gluconate  (cytosol)

3. 2-ketogluconate reductase
   D-gluconate + an oxidized electron carrier → 2-keto-D-gluconate + a reduced two electron carrier  (cytosol)
   Genes: (bin_013_contig32_22534_24318_-) or (bin_013_contig32_24419_25057_-)

4. ATP:2-dehydro-D-gluconate 6-phosphate
   2-keto-D-gluconate + ATP → H+ + 2-dehydro-6-phospho-D-gluconate + ADP  (cytosol)

5. 6-Phospho-2-dehydro-D-gluconate:NAD+ 2-oxidoreductase
   2-dehydro-6-phospho-D-gluconate + NAD(P)H + H+ → D-gluconate 6-phosphate + NAD(P)+  (cytosol)
   Genes: (bin_013_contig31_25334_25843_+) or (bin_013_contig31_26008_26286_+)

Genes: bin_013_contig32_40287_42662_-, bin_013_contig32_22534_24318_-, bin_013_contig32_24419_25057_-, bin_013_contig31_25334_25843_+, bin_013_contig31_26008_26286_+

Subsystem: glucose degradation (oxidative)